Pathway: Biosynthesis of amino acids - Legionella hackeliae
KEGG pathway lha01230
Organism: Legionella hackeliae (Prokaryotes > Bacteria > other Gammaproteobacteria > Legionella)
The steps and any description are KEGG's general ones. This genome's genes are matched to them by orthology.
Class: Pathway map

[Lysine biosynthesis, succinyl-DAP pathway, aspartate => lysine (module M00016, complete in this genome)]
1. L-Aspartate => 4-Phospho-L-aspartate. ATP + L-Aspartate <=> ADP + 4-Phospho-L-aspartate (R00480, EC 2.7.2.4). Catalysed by aspartate kinase: lysC (LHA_2273); bifunctional diaminopimelate decarboxylase / aspartate kinase: LHA_2285.
2. 4-Phospho-L-aspartate => L-Aspartate 4-semialdehyde. L-Aspartate 4-semialdehyde + Orthophosphate + NADP+ <=> 4-Phospho-L-aspartate + NADPH + H+ (R02291, EC 1.2.1.11). Catalysed by aspartate-semialdehyde dehydrogenase: asd (LHA_0724).
3. L-Aspartate 4-semialdehyde => (2S,4S)-4-Hydroxy-2,3,4,5-tetrahydrodipicolinate. L-Aspartate 4-semialdehyde + Pyruvate <=> (2S,4S)-4-Hydroxy-2,3,4,5-tetrahydrodipicolinate + H2O (R10147, EC 4.3.3.7). Catalysed by 4-hydroxy-tetrahydrodipicolinate synthase: dapA (LHA_0926).
4. (2S,4S)-4-Hydroxy-2,3,4,5-tetrahydrodipicolinate => 2,3,4,5-Tetrahydrodipicolinate. 2,3,4,5-Tetrahydrodipicolinate + NAD+ + H2O <=> (2S,4S)-4-Hydroxy-2,3,4,5-tetrahydrodipicolinate + NADH + H+ (R04198, EC 1.17.1.8). Catalysed by 4-hydroxy-tetrahydrodipicolinate reductase: dapB (LHA_0276). Alternatively: 2,3,4,5-Tetrahydrodipicolinate + NADP+ + H2O <=> (2S,4S)-4-Hydroxy-2,3,4,5-tetrahydrodipicolinate + NADPH + H+ (R04199, EC 1.17.1.8). Catalysed by 4-hydroxy-tetrahydrodipicolinate reductase: dapB.
5. 2,3,4,5-Tetrahydrodipicolinate => N-Succinyl-2-L-amino-6-oxoheptanedioate. Succinyl-CoA + 2,3,4,5-Tetrahydrodipicolinate + H2O <=> CoA + N-Succinyl-2-L-amino-6-oxoheptanedioate (R04365, EC 2.3.1.117). Catalysed by 2,3,4,5-tetrahydropyridine-2,6-dicarboxylate N-succinyltransferase: dapD (LHA_2066).
6. N-Succinyl-2-L-amino-6-oxoheptanedioate => N-Succinyl-LL-2,6-diaminoheptanedioate. N-Succinyl-LL-2,6-diaminoheptanedioate + 2-Oxoglutarate <=> N-Succinyl-2-L-amino-6-oxoheptanedioate + L-Glutamate (R04475, EC 2.6.1.17). Catalysed by acetylornithine/N-succinyldiaminopimelate aminotransferase: argD (LHA_3137).
7. N-Succinyl-LL-2,6-diaminoheptanedioate => LL-2,6-Diaminoheptanedioate. N-Succinyl-LL-2,6-diaminoheptanedioate + H2O <=> Succinate + LL-2,6-Diaminoheptanedioate (R02734, EC 3.5.1.18). Catalysed by succinyl-diaminopimelate desuccinylase: dapE (LHA_2067).
8. LL-2,6-Diaminoheptanedioate <=> meso-2,6-Diaminoheptanedioate (R02735, EC 5.1.1.7). Catalysed by diaminopimelate epimerase: dapF (LHA_0390).
9. meso-2,6-Diaminoheptanedioate => L-Lysine. meso-2,6-Diaminoheptanedioate <=> L-Lysine + CO2 (R00451, EC 4.1.1.20). Catalysed by bifunctional diaminopimelate decarboxylase / aspartate kinase: LHA_2285.

[Histidine biosynthesis, PRPP => histidine (module M00026, complete in this genome)]
1. 5-Phospho-alpha-D-ribose 1-diphosphate => 1-(5-Phospho-D-ribosyl)-ATP. 1-(5-Phospho-D-ribosyl)-ATP + Diphosphate <=> ATP + 5-Phospho-alpha-D-ribose 1-diphosphate (R01071, EC 2.4.2.17). Catalysed by ATP phosphoribosyltransferase: hisG (LHA_1408).
2. 1-(5-Phospho-D-ribosyl)-ATP => Phosphoribosyl-AMP. 1-(5-Phospho-D-ribosyl)-ATP + H2O <=> Phosphoribosyl-AMP + Diphosphate (R04035, EC 3.6.1.31). Catalysed by phosphoribosyl-AMP cyclohydrolase / phosphoribosyl-ATP pyrophosphohydrolase: hisI (LHA_1401).
3. Phosphoribosyl-AMP => 5-(5-Phospho-D-ribosylaminoformimino)-1-(5-phosphoribosyl)-imidazole-4-carboxamide. Phosphoribosyl-AMP + H2O <=> 5-(5-Phospho-D-ribosylaminoformimino)-1-(5-phosphoribosyl)-imidazole-4-carboxamide (R04037, EC 3.5.4.19). Catalysed by phosphoribosyl-AMP cyclohydrolase / phosphoribosyl-ATP pyrophosphohydrolase: hisI.
4. 5-(5-Phospho-D-ribosylaminoformimino)-1-(5-phosphoribosyl)-imidazole-4-carboxamide <=> N-(5'-Phospho-D-1'-ribulosylformimino)-5-amino-1-(5''-phospho-D-ribosyl)-4-imidazolecarboxamide (R04640, EC 5.3.1.16). Catalysed by phosphoribosylformimino-5-aminoimidazole carboxamide ribotide isomerase: hisA (LHA_1403).
5. N-(5'-Phospho-D-1'-ribulosylformimino)-5-amino-1-(5''-phospho-D-ribosyl)-4-imidazolecarboxamide => D-erythro-1-(Imidazol-4-yl)glycerol 3-phosphate. N-(5'-Phospho-D-1'-ribulosylformimino)-5-amino-1-(5''-phospho-D-ribosyl)-4-imidazolecarboxamide + L-Glutamine <=> D-erythro-1-(Imidazol-4-yl)glycerol 3-phosphate + 1-(5'-Phosphoribosyl)-5-amino-4-imidazolecarboxamide + L-Glutamate (R04558, EC 4.3.2.10). Catalysed by imidazole glycerol-phosphate synthase subunit HisF: hisF (LHA_1173), hisF (LHA_1402); imidazole glycerol-phosphate synthase subunit HisH: hisH (LHA_1172), hisH (LHA_1404).
6. D-erythro-1-(Imidazol-4-yl)glycerol 3-phosphate => 3-(Imidazol-4-yl)-2-oxopropyl phosphate. D-erythro-1-(Imidazol-4-yl)glycerol 3-phosphate <=> 3-(Imidazol-4-yl)-2-oxopropyl phosphate + H2O (R03457, EC 4.2.1.19). Catalysed by imidazoleglycerol-phosphate dehydratase / histidinol-phosphatase: hisB (LHA_1405).
7. 3-(Imidazol-4-yl)-2-oxopropyl phosphate => L-Histidinol phosphate. L-Histidinol phosphate + 2-Oxoglutarate <=> 3-(Imidazol-4-yl)-2-oxopropyl phosphate + L-Glutamate (R03243, EC 2.6.1.9). Catalysed by histidinol-phosphate aminotransferase: hisC (LHA_1016), hisC (LHA_1406).
8. L-Histidinol phosphate => L-Histidinol. L-Histidinol phosphate + H2O <=> L-Histidinol + Orthophosphate (R03013, EC 3.1.3.15). Catalysed by imidazoleglycerol-phosphate dehydratase / histidinol-phosphatase: hisB.
9. L-Histidinol => L-Histidinal. L-Histidinol + NAD+ <=> L-Histidinal + NADH + H+ (R03012, EC 1.1.1.23). Catalysed by histidinol dehydrogenase: hisD (LHA_1407).
10. L-Histidinal => L-Histidine. L-Histidinal + H2O + NAD+ <=> L-Histidine + NADH + H+ (R01163, EC 1.1.1.23). Catalysed by histidinol dehydrogenase: hisD.

[Shikimate pathway, phosphoenolpyruvate + erythrose-4P => chorismate (module M00022, complete in this genome)]
1. Phosphoenolpyruvate + D-Erythrose 4-phosphate => 2-Dehydro-3-deoxy-D-arabino-heptonate 7-phosphate. Phosphoenolpyruvate + D-Erythrose 4-phosphate + H2O <=> 2-Dehydro-3-deoxy-D-arabino-heptonate 7-phosphate + Orthophosphate (R01826, EC 2.5.1.54). Catalysed by 3-deoxy-7-phosphoheptulonate synthase: aro (LHA_0669).
2. 2-Dehydro-3-deoxy-D-arabino-heptonate 7-phosphate => 3-Dehydroquinate. 2-Dehydro-3-deoxy-D-arabino-heptonate 7-phosphate <=> 3-Dehydroquinate + Orthophosphate (R03083, EC 4.2.3.4). Catalysed by 3-dehydroquinate synthase: aroB (LHA_2165).
3. 3-Dehydroquinate => 3-Dehydroshikimate. 3-Dehydroquinate <=> 3-Dehydroshikimate + H2O (R03084, EC 4.2.1.10). Catalysed by 3-dehydroquinate dehydratase II: aroQ (LHA_0570).
4. 3-Dehydroshikimate => Shikimate. Shikimate + NADP+ <=> 3-Dehydroshikimate + NADPH + H+ (R02413, EC 1.1.1.25). Catalysed by shikimate dehydrogenase: aroE (LHA_3018).
5. Shikimate => Shikimate 3-phosphate. ATP + Shikimate <=> ADP + Shikimate 3-phosphate (R02412, EC 2.7.1.71). Catalysed by shikimate kinase: aroK (LHA_2166), LHA_3172, LHA_pA0072.
6. Shikimate 3-phosphate => 5-O-(1-Carboxyvinyl)-3-phosphoshikimate. Phosphoenolpyruvate + Shikimate 3-phosphate <=> Orthophosphate + 5-O-(1-Carboxyvinyl)-3-phosphoshikimate (R03460, EC 2.5.1.19). Catalysed by 3-phosphoshikimate 1-carboxyvinyltransferase: aroA (LHA_1880).
7. 5-O-(1-Carboxyvinyl)-3-phosphoshikimate => Chorismate. 5-O-(1-Carboxyvinyl)-3-phosphoshikimate <=> Chorismate + Orthophosphate (R01714, EC 4.2.3.5). Catalysed by chorismate synthase: aroC (LHA_0723).

[Tryptophan biosynthesis, chorismate => tryptophan (module M00023, complete in this genome)]
1. Chorismate => Anthranilate. Chorismate + Ammonia <=> Anthranilate + Pyruvate + H2O (R00985, EC 4.1.3.27). Catalysed by anthranilate synthase component II: pabA (LHA_2107); anthranilate synthase: trpE(G (LHA_1421). Alternatively: Chorismate + L-Glutamine <=> Anthranilate + Pyruvate + L-Glutamate (R00986, EC 4.1.3.27). Catalysed by anthranilate synthase component II: pabA; anthranilate synthase: trpE(G.
2. Anthranilate => N-(5-Phospho-D-ribosyl)anthranilate. N-(5-Phospho-D-ribosyl)anthranilate + Diphosphate <=> Anthranilate + 5-Phospho-alpha-D-ribose 1-diphosphate (R01073, EC 2.4.2.18). Catalysed by anthranilate phosphoribosyltransferase: trpD (LHA_2108).
3. N-(5-Phospho-D-ribosyl)anthranilate <=> 1-(2-Carboxyphenylamino)-1-deoxy-D-ribulose 5-phosphate (R03509, EC 5.3.1.24). Catalysed by phosphoribosylanthranilate isomerase: trpF (LHA_1918).
4. 1-(2-Carboxyphenylamino)-1-deoxy-D-ribulose 5-phosphate => Indoleglycerol phosphate. 1-(2-Carboxyphenylamino)-1-deoxy-D-ribulose 5-phosphate <=> Indoleglycerol phosphate + CO2 + H2O (R03508, EC 4.1.1.48). Catalysed by indole-3-glycerol phosphate synthase: trpC (LHA_2109).
5. Indoleglycerol phosphate => L-Tryptophan. L-Serine + Indoleglycerol phosphate <=> L-Tryptophan + D-Glyceraldehyde 3-phosphate + H2O (R02722, EC 4.2.1.20). Catalysed by tryptophan synthase alpha chain: trpA (LHA_1916); tryptophan synthase beta chain: trpB (LHA_1917).

[Glycolysis, core module involving three-carbon compounds (module M00002, complete in this genome)]
1. Glycerone phosphate <=> D-Glyceraldehyde 3-phosphate. D-Glyceraldehyde 3-phosphate <=> Glycerone phosphate (R01015, EC 5.3.1.1). Catalysed by triosephosphate isomerase (TIM): tpi (LHA_2996).
2. D-Glyceraldehyde 3-phosphate <=> 3-Phospho-D-glyceroyl phosphate. D-Glyceraldehyde 3-phosphate + Orthophosphate + NAD+ <=> 3-Phospho-D-glyceroyl phosphate + NADH + H+ (R01061, EC 1.2.1.12). Catalysed by glyceraldehyde 3-phosphate dehydrogenase (phosphorylating): epd (LHA_0270).
3. 3-Phospho-D-glyceroyl phosphate <=> 3-Phospho-D-glycerate. ATP + 3-Phospho-D-glycerate <=> ADP + 3-Phospho-D-glyceroyl phosphate (R01512, EC 2.7.2.3). Catalysed by phosphoglycerate kinase: pgk (LHA_0271).
4. 3-Phospho-D-glycerate <=> 2-Phospho-D-glycerate. 2-Phospho-D-glycerate <=> 3-Phospho-D-glycerate (R01518, EC 5.4.2.12). Catalysed by 2,3-bisphosphoglycerate-independent phosphoglycerate mutase: gpmI (LHA_0603).
5. 2-Phospho-D-glycerate <=> Phosphoenolpyruvate. 2-Phospho-D-glycerate <=> Phosphoenolpyruvate + H2O (R00658, EC 4.2.1.11). Catalysed by enolase 1/2/3: eno (LHA_2685).
6. Phosphoenolpyruvate => Pyruvate. ATP + Pyruvate <=> ADP + Phosphoenolpyruvate (R00200, EC 2.7.1.40). Catalysed by pyruvate kinase: pykA (LHA_0272).

[Serine biosynthesis, glycerate-3P => serine (module M00020, complete in this genome)]
1. 3-Phospho-D-glycerate <=> 3-Phosphonooxypyruvate. 3-Phospho-D-glycerate + NAD+ <=> 3-Phosphonooxypyruvate + NADH + H+ (R01513, EC 1.1.1.95). Catalysed by D-3-phosphoglycerate dehydrogenase / 2-oxoglutarate reductase: LHA_2613.
2. 3-Phosphonooxypyruvate <=> O-Phospho-L-serine. O-Phospho-L-serine + 2-Oxoglutarate <=> 3-Phosphonooxypyruvate + L-Glutamate (R04173, EC 2.6.1.52). Catalysed by phosphoserine aminotransferase: serC (LHA_1881), serC (LHA_2611).
3. O-Phospho-L-serine => L-Serine. O-Phospho-L-serine + H2O <=> L-Serine + Orthophosphate (R00582, EC 3.1.3.3). Catalysed by phosphoserine phosphatase: LHA_2612.

[Citrate cycle, first carbon oxidation, oxaloacetate => 2-oxoglutarate (module M00010, complete in this genome)]
1. Oxaloacetate + Acetyl-CoA => Citrate. Citrate + CoA <=> Acetyl-CoA + H2O + Oxaloacetate (R00351, EC 2.3.3.1, 2.3.3.5). Catalysed by citrate synthase: gltA (LHA_1884); 2-methylcitrate synthase: prpC (LHA_1615).
2. Citrate => Isocitrate. Citrate <=> cis-Aconitate + H2O (R01325, EC 4.2.1.3). Catalysed by aconitate hydratase: acn (LHA_1462). Then: Isocitrate <=> cis-Aconitate + H2O (R01900, EC 4.2.1.3). Catalysed by aconitate hydratase: acn. Alternatively: Citrate <=> Isocitrate (R01324, EC 4.2.1.3). Catalysed by aconitate hydratase: acn.
3. Isocitrate => 2-Oxoglutarate. Isocitrate + NADP+ <=> Oxalosuccinate + NADPH + H+ (R01899, EC 1.1.1.42). Catalysed by isocitrate dehydrogenase: icd (LHA_1241). Then: Oxalosuccinate <=> 2-Oxoglutarate + CO2 (R00268, EC 1.1.1.42). Catalysed by isocitrate dehydrogenase: icd. Alternatively: Isocitrate + NADP+ <=> 2-Oxoglutarate + CO2 + NADPH + H+ (R00267, EC 1.1.1.42). Catalysed by isocitrate dehydrogenase: icd.

[Pentose phosphate pathway, non-oxidative phase, fructose-6P => ribose-5P (module M00007, partly present)]
1. D-Fructose 6-phosphate + D-Glyceraldehyde 3-phosphate <=> D-Erythrose 4-phosphate + D-Xylulose 5-phosphate (R01067, EC 2.2.1.1). Catalysed by transketolase: tktA (LHA_0269).
2. D-Erythrose 4-phosphate + D-Fructose 6-phosphate <=> Sedoheptulose 7-phosphate + D-Glyceraldehyde 3-phosphate. Reaction R08575. No gene is listed for this step.
3. Sedoheptulose 7-phosphate + D-Glyceraldehyde 3-phosphate <=> D-Ribose 5-phosphate + D-Xylulose 5-phosphate (R01641, EC 2.2.1.1). Catalysed by transketolase: tktA.
4. D-Xylulose 5-phosphate <=> D-Ribulose 5-phosphate. D-Ribulose 5-phosphate <=> D-Xylulose 5-phosphate (R01529, EC 5.1.3.1). Catalysed by ribulose-phosphate 3-epimerase: rpe (LHA_1136).
5. D-Ribulose 5-phosphate <=> D-Ribose 5-phosphate. D-Ribose 5-phosphate <=> D-Ribulose 5-phosphate (R01056, EC 5.3.1.6). Catalysed by ribose 5-phosphate isomerase A: rpiA (LHA_3113).

[Arginine biosynthesis, glutamate => acetylcitrulline => arginine (module M00845, partly present)]
1. L-Glutamate => N-Acetyl-L-glutamate. Reaction R00259. No gene is listed for this step.
2. N-Acetyl-L-glutamate => N-Acetyl-L-glutamate 5-phosphate. Reaction R02649. No gene is listed for this step.
3. N-Acetyl-L-glutamate 5-phosphate => N-Acetyl-L-glutamate 5-semialdehyde. Reaction R03443. No gene is listed for this step.
4. N-Acetyl-L-glutamate 5-semialdehyde => N-Acetylornithine. N-Acetylornithine + 2-Oxoglutarate <=> N-Acetyl-L-glutamate 5-semialdehyde + L-Glutamate (R02283, EC 2.6.1.11). Catalysed by acetylornithine/N-succinyldiaminopimelate aminotransferase: argD.
5. N-Acetylornithine + Carbamoyl phosphate => N-Acetyl-L-citrulline. Reaction R07245. No gene is listed for this step.
6. N-Acetyl-L-citrulline => L-Citrulline. N-Acetyl-L-citrulline + H2O <=> Acetate + L-Citrulline (R09107, EC 3.5.1.16). Catalysed by acetylornithine deacetylase: argE (LHA_3089).
7. L-Citrulline + L-Aspartate => N-(L-Arginino)succinate. ATP + L-Citrulline + L-Aspartate <=> AMP + Diphosphate + N-(L-Arginino)succinate (R01954, EC 6.3.4.5). Catalysed by argininosuccinate synthase: argG (LHA_0425).
8. N-(L-Arginino)succinate => L-Arginine + Fumarate. N-(L-Arginino)succinate <=> Fumarate + L-Arginine (R01086, EC 4.3.2.1). Catalysed by argininosuccinate lyase: argH (LHA_0424).

[Further reactions]
  Pyruvate => (S)-2-Acetolactate. (S)-2-Acetolactate + CO2 <=> 2 Pyruvate (R00226, EC 2.2.1.6). Catalysed by acetolactate synthase I/II/III large subunit: LHA_0442, alsS (LHA_1654).
  3-Methyl-2-oxobutanoic acid <=> L-Valine. L-Valine + 2-Oxoglutarate <=> 3-Methyl-2-oxobutanoic acid + L-Glutamate (R01214, EC 2.6.1.42). Catalysed by branched-chain amino acid aminotransferase: ilvE (LHA_1648).
  2-Oxobutanoate => (S)-2-Aceto-2-hydroxybutanoate. Pyruvate + 2-Oxobutanoate <=> (S)-2-Aceto-2-hydroxybutanoate + CO2 (R08648, EC 2.2.1.6). Catalysed by acetolactate synthase I/II/III large subunit: LHA_0442, alsS.
  (S)-3-Methyl-2-oxopentanoic acid <=> L-Isoleucine. L-Isoleucine + 2-Oxoglutarate <=> (S)-3-Methyl-2-oxopentanoic acid + L-Glutamate (R02199, EC 2.6.1.42). Catalysed by branched-chain amino acid aminotransferase: ilvE.
  L-Methionine => S-Adenosyl-L-methionine. Orthophosphate + Diphosphate + S-Adenosyl-L-methionine <=> ATP + L-Methionine + H2O (R00177, EC 2.5.1.6). Catalysed by S-adenosylmethionine synthetase: metK (LHA_0674).
  S-Adenosyl-L-homocysteine => S-Ribosyl-L-homocysteine. S-Adenosyl-L-homocysteine + H2O <=> S-Ribosyl-L-homocysteine + Adenine (R00194, EC 3.2.2.9). Catalysed by adenosylhomocysteine nucleosidase: LHA_2565.
  L-Cystathionine => L-Cysteine. L-Cystathionine + H2O <=> L-Cysteine + Ammonia + 2-Oxobutanoate (R01001, EC 4.4.1.1). Catalysed by cystathionine gamma-lyase: metC (LHA_2062).
  N-Acetylornithine => L-Ornithine. N-Acetylornithine + H2O <=> Acetate + L-Ornithine (R00669, EC 3.5.1.16). Catalysed by acetylornithine deacetylase: argE.
  D-Fructose 6-phosphate <=> D-Fructose 1,6-bisphosphate. ATP + D-Fructose 6-phosphate <=> ADP + D-Fructose 1,6-bisphosphate (R00756, EC 2.7.1.11). Catalysed by ATP-dependent phosphofructokinase / diphosphate-dependent phosphofructokinase: LHA_0942.
  D-Fructose 1,6-bisphosphate <=> D-Glyceraldehyde 3-phosphate. D-Fructose 1,6-bisphosphate <=> Glycerone phosphate + D-Glyceraldehyde 3-phosphate (R01068, EC 4.1.2.13). Catalysed by fructose-bisphosphate aldolase, class I: FBA (LHA_0577).
  (S)-1-Pyrroline-5-carboxylate => L-Proline. L-Proline + NADP+ <=> (S)-1-Pyrroline-5-carboxylate + NADPH + H+ (R01251, EC 1.5.1.2). Catalysed by pyrroline-5-carboxylate reductase: proC (LHA_0693).
  Chorismate <=> Prephenate (R01715, EC 5.4.99.5). Catalysed by chorismate mutase / prephenate dehydratase: pheA (LHA_0936).
  Prephenate => Phenylpyruvate. Prephenate <=> Phenylpyruvate + H2O + CO2 (R01373, EC 4.2.1.51). Catalysed by chorismate mutase / prephenate dehydratase: pheA.
  Phenylpyruvate => L-Phenylalanine. L-Phenylalanine + 2-Oxoglutarate <=> Phenylpyruvate + L-Glutamate (R00694, EC 2.6.1.1, 2.6.1.9). Catalysed by aspartate aminotransferase: aatA (LHA_0055); histidinol-phosphate aminotransferase: hisC.
  3-(4-Hydroxyphenyl)pyruvate => L-Tyrosine. L-Tyrosine + 2-Oxoglutarate <=> 3-(4-Hydroxyphenyl)pyruvate + L-Glutamate (R00734, EC 2.6.1.1, 2.6.1.9). Catalysed by aspartate aminotransferase: aatA; histidinol-phosphate aminotransferase: hisC.
  L-Arogenate => L-Phenylalanine. L-Arogenate <=> L-Phenylalanine + H2O + CO2 (R00691, EC 4.2.1.51). Catalysed by chorismate mutase / prephenate dehydratase: pheA.
  O-Acetyl-L-serine + Hydrogen sulfide => L-Cysteine. O-Acetyl-L-serine + Hydrogen sulfide <=> L-Cysteine + Acetate (R00897, EC 2.5.1.47). Catalysed by cysteine synthase: cysK (LHA_3116).
  D-Ribose 5-phosphate => 5-Phospho-alpha-D-ribose 1-diphosphate. ATP + D-Ribose 5-phosphate <=> AMP + 5-Phospho-alpha-D-ribose 1-diphosphate (R01049, EC 2.7.6.1). Catalysed by ribose-phosphate pyrophosphokinase: LHA_1985, prs (LHA_2927).
  Pyruvate => Oxaloacetate. ATP + Pyruvate + HCO3- <=> ADP + Orthophosphate + Oxaloacetate (R00344, EC 6.4.1.1). Catalysed by pyruvate carboxylase subunit A: accC (LHA_2961); pyruvate carboxylase subunit B: pycB (LHA_0572).
  L-Aspartate <=> Oxaloacetate. L-Aspartate + 2-Oxoglutarate <=> Oxaloacetate + L-Glutamate (R00355, EC 2.6.1.1). Catalysed by aspartate aminotransferase: aatA.
  L-Glutamate => L-Glutamine. ATP + L-Glutamate + Ammonia <=> ADP + Orthophosphate + L-Glutamine (R00253, EC 6.3.1.2). Catalysed by glutamine synthetase: glnA (LHA_0983), glnA (LHA_1815).
  L-Threonine <=> Glycine. L-Threonine <=> Glycine + Acetaldehyde (R00751, EC 4.1.2.48). Catalysed by threonine aldolase: ltaE (LHA_2893).
  Glycine <=> L-Serine. 5,10-Methylenetetrahydrofolate + Glycine + H2O <=> Tetrahydrofolate + L-Serine (R00945, EC 2.1.2.1). Catalysed by glycine hydroxymethyltransferase: glyA (LHA_2325).
  L-Serine => Pyruvate. L-Serine <=> Pyruvate + Ammonia (R00220, EC 4.3.1.17). Catalysed by L-serine dehydratase: sdaA (LHA_1216).
  (S)-1-Pyrroline-5-carboxylate => L-Proline. L-Proline + NAD+ <=> (S)-1-Pyrroline-5-carboxylate + NADH + H+ (R01248, EC 1.5.1.2). Catalysed by pyrroline-5-carboxylate reductase: proC.
  O-Phospho-L-serine => L-Cysteine. O-Phospho-L-serine + Hydrogen sulfide <=> L-Cysteine + Orthophosphate (R07274, EC 2.5.1.47). Catalysed by cysteine synthase: cysK.
  L-Phenylalanine => L-Tyrosine. Tetrahydrobiopterin + L-Phenylalanine + Oxygen <=> Dihydrobiopterin + L-Tyrosine + H2O (R01795, EC 1.14.16.1). Catalysed by phenylalanine-4-hydroxylase: phhA (LHA_0829).
  L-Histidinol => L-Histidine. L-Histidinol + 2 NAD+ + H2O <=> L-Histidine + 2 NADH + 2 H+ (R01158, EC 1.1.1.23). Catalysed by histidinol dehydrogenase: hisD.
  L-Leucine <=> 4-Methyl-2-oxopentanoate. L-Leucine + 2-Oxoglutarate <=> 4-Methyl-2-oxopentanoate + L-Glutamate (R01090, EC 2.6.1.42). Catalysed by branched-chain amino acid aminotransferase: ilvE.

[Modules complete in this genome]
  Serine biosynthesis, glycerate-3P => serine (M00020)
  Shikimate pathway, phosphoenolpyruvate + erythrose-4P => chorismate (M00022)
  Tryptophan biosynthesis, chorismate => tryptophan (M00023)
  Histidine biosynthesis, PRPP => histidine (M00026)
  Citrate cycle, first carbon oxidation, oxaloacetate => 2-oxoglutarate (M00010)
  Glycolysis, core module involving three-carbon compounds (M00002)
  PRPP biosynthesis, ribose-5P => PRPP (M00005)
  Lysine biosynthesis, succinyl-DAP pathway, aspartate => lysine (M00016)
